Citric Acid Cycle in Thermotoga maritima MSB8
Subsystem of Result_T_maritima_iTZ479 (ankueken/SCC), a genome-scale metabolic model of Thermotoga maritima MSB8. It holds 8 reactions and 13 genes.

1. succinate dehydrogenase, EC 1.3.5.1
   FAD + Succinate ⇌ FADH2 + Fumarate  (cytosol)
   Genes: TM_0428 and TM_0427

2. fumarase, EC 4.2.1.2
   Fumarate + H2O ⇌ L-Malate  (cytosol)
   Genes: TM_0540 and TM_0541

3. malate dehydrogenase, EC 1.1.1.299, 1.1.1.37
   L-Malate + NAD+ ⇌ H+ + NADH + Oxaloacetate  (cytosol)
   Genes: TM_1867

4. citrate synthase, EC 2.3.3.1, 2.3.3.16, 2.3.3.3
   Acetyl-CoA + H2O + Oxaloacetate → Citrate + CoA + H+  (cytosol)
   Genes: TM_0290

5. aconitase, EC 4.2.1.3
   Citrate ⇌ Isocitrate  (cytosol)
   Genes: TM_0291 and TM_0292

6. isocitrate dehydrogenase (NADP), EC 1.1.1.42
   Isocitrate + NADP+ ⇌ 2-Oxoglutarate + CO2 + NADPH  (cytosol)
   Genes: TM_1148

7. ferredoxin oxidoreductase
   2-Oxoglutarate + CoA + ferredoxin (oxidized form 4:2) → CO2 + ferredoxin (reduced form 4:2) + H+ + Succinyl-CoA  (cytosol)
   Genes: (TM_1164 and TM_1165) or (TM_0405 and TM_0406)

8. succinyl-CoA synthetase (ADP-forming), EC 6.2.1.5
   ATP + CoA + Succinate ⇌ ADP + Phosphate + Succinyl-CoA  (cytosol)